A KEGG organism pathway
Organism: Aeromonas dhakensis (Prokaryotes > Bacteria > other Gammaproteobacteria > Aeromonas) (part 5 of 9)
The steps and any description are KEGG's general ones. This genome's genes are matched to them by orthology.

Reaction sequence 69:
1. Starch <=> D-Glucose 1-phosphate. Starch + Orthophosphate <=> Amylose + D-Glucose 1-phosphate (R02111, EC 2.4.1.1). Catalysed by glycogen phosphorylase: CK627_16025; 4-alpha-glucanotransferase: CK627_00075; pullulanase: CK627_06955.
2. D-Glucose 1-phosphate <=> D-Glucose 6-phosphate (R08639, EC 5.4.2.2). Catalysed by phosphoglucomutase: CK627_18395.

Reaction sequence 70:
1. L-Proline <=> (S)-1-Pyrroline-5-carboxylate. L-Proline + Quinone <=> (S)-1-Pyrroline-5-carboxylate + Hydroquinone (R01253, EC 1.5.5.2). Catalysed by RHH-type transcriptional regulator, proline utilization regulon repressor / proline dehydrogenase / delta 1-pyrroline-5-carboxylate dehydrogenase: CK627_07790.
2. (S)-1-Pyrroline-5-carboxylate <=> L-Glutamate 5-semialdehyde. L-Glutamate 5-semialdehyde <=> (S)-1-Pyrroline-5-carboxylate + H2O (R03314). Non-enzymatic.
3. L-Glutamate 5-semialdehyde <=> L-Glutamate. L-Glutamate 5-semialdehyde + NADP+ + H2O <=> L-Glutamate + NADPH + H+ (R13148, EC 1.2.1.88). Catalysed by RHH-type transcriptional regulator, proline utilization regulon repressor / proline dehydrogenase / delta 1-pyrroline-5-carboxylate dehydrogenase: CK627_07790.

Reaction sequence 71 (genes listed for only part of it):
1. CO2 + D-Ribulose 1,5-bisphosphate <=> 3-Phospho-D-glycerate. Reaction R00024. No gene is listed for this step.
2. 3-Phospho-D-glycerate <=> 3-Phospho-D-glyceroyl phosphate. Reaction R01512 (pgk), as in step 7 of reaction sequence 7.
3. 3-Phospho-D-glyceroyl phosphate <=> D-Glyceraldehyde 3-phosphate. Reaction R01061 (gap), as in step 6 of reaction sequence 7.
4. D-Glyceraldehyde 3-phosphate <=> Glycerone phosphate. Reaction R01015 (CK627_09205, CK627_15780), as in step 5 of reaction sequence 7.
5. D-Glyceraldehyde 3-phosphate + Glycerone phosphate <=> D-Fructose 1,6-bisphosphate. Reaction R01068 (CK627_07820), as in step 4 of reaction sequence 7.
6. D-Fructose 1,6-bisphosphate <=> D-Fructose 6-phosphate. Reaction R00762 (glpX, CK627_13875), as in step 8 of reaction sequence 19.
7. D-Fructose 6-phosphate + D-Glyceraldehyde 3-phosphate <=> D-Erythrose 4-phosphate + D-Xylulose 5-phosphate. Reaction R01067 (tkt), as in step 1 of reaction sequence 38.
8. D-Erythrose 4-phosphate + Glycerone phosphate <=> Sedoheptulose 1,7-bisphosphate. Sedoheptulose 1,7-bisphosphate <=> Glycerone phosphate + D-Erythrose 4-phosphate (R01829, EC 4.1.2.13). Catalysed by fructose-bisphosphate aldolase, class II: CK627_07820.
9. From the product of step 7: D-Erythrose 4-phosphate + D-Fructose 6-phosphate <=> Sedoheptulose 7-phosphate + D-Glyceraldehyde 3-phosphate. Reaction R08575 (tal), as in step 2 of reaction sequence 38.
10. From the product of step 8: Sedoheptulose 1,7-bisphosphate <=> Sedoheptulose 7-phosphate. Reaction R01845. No gene is listed for this step.
11. Sedoheptulose 7-phosphate + D-Glyceraldehyde 3-phosphate <=> D-Ribose 5-phosphate + D-Xylulose 5-phosphate. Reaction R01641 (tkt), as in step 3 of reaction sequence 38.
12. D-Ribose 5-phosphate <=> D-Ribulose 5-phosphate. Reaction R01056 (CK627_12165), as in step 5 of reaction sequence 38.
13. From the product of step 11: D-Xylulose 5-phosphate <=> D-Ribulose 5-phosphate. Reaction R01529 (CK627_09805), as in step 4 of reaction sequence 38.
14. D-Ribulose 5-phosphate <=> D-Ribulose 1,5-bisphosphate. ATP + D-Ribulose 5-phosphate <=> ADP + D-Ribulose 1,5-bisphosphate (R01523, EC 2.7.1.19). Catalysed by phosphoribulokinase: CK627_21300.

Reaction sequence 72 (genes listed for only part of it):
1. Acetyl-CoA <=> Pyruvate. Reaction R01196 (nifJ), as in the alternative to steps 1-3 of reaction sequence 55. Alternatively: Reaction R10866 (nifJ), as in the alternative to steps 1-3 of reaction sequence 55.
2. Pyruvate <=> Phosphoenolpyruvate. ATP + Pyruvate + H2O <=> AMP + Phosphoenolpyruvate + Orthophosphate (R00199, EC 2.7.9.2). Catalysed by pyruvate, water dikinase: CK627_12370.
3. Phosphoenolpyruvate <=> Oxaloacetate. Orthophosphate + Oxaloacetate <=> H2O + Phosphoenolpyruvate + CO2 (R00345, EC 4.1.1.31). Catalysed by phosphoenolpyruvate carboxylase: CK627_06755.
4. Oxaloacetate <=> (S)-Malate. Reaction R00342 (CK627_07105), as in step 10 of reaction sequence 4.
5. (S)-Malate <=> Fumarate. Reaction R01082 (CK627_16045, fumC), as in step 9 of reaction sequence 4.
6. Fumarate <=> Succinate. Reaction R02164 (CK627_16420, sdhB, CK627_16430, sdhD, CK627_09685, CK627_09680, CK627_09675, CK627_09670), as in step 8 of reaction sequence 4.
7. Succinate <=> Succinyl-CoA. Reaction R00405 (CK627_16395, CK627_16400), as in step 7 of reaction sequence 4.
8. Succinyl-CoA <=> 2-Oxoglutarate. Reaction R01197. No gene is listed for this step.
9. 2-Oxoglutarate <=> Isocitrate. Reaction R00267 (CK627_18970), as in step 3 of reaction sequence 4.
10. Isocitrate <=> cis-Aconitate. Reaction R01900 (acnB), as in step 2 of reaction sequence 4.
11. cis-Aconitate <=> Citrate. Reaction R01325 (acnB), as in step 2 of reaction sequence 4.
12. Citrate <=> (3S)-Citryl-CoA. Reaction R01322. No gene is listed for this step.
13. (3S)-Citryl-CoA <=> Oxaloacetate + Acetyl-CoA. Reaction R00354. No gene is listed for this step.

Reaction sequence 73 (genes listed for only part of it):
1. beta-D-Glucose 6-phosphate <=> D-Glucono-1,5-lactone 6-phosphate. Reaction R02736 or R10907. No gene is listed for this step.
2. D-Glucono-1,5-lactone 6-phosphate <=> 6-Phospho-D-gluconate. D-Glucono-1,5-lactone 6-phosphate + H2O <=> 6-Phospho-D-gluconate (R02035, EC 3.1.1.31). Catalysed by 6-phosphogluconolactonase: CK627_10505.
3. 6-Phospho-D-gluconate <=> D-Ribulose 5-phosphate. Reaction R01528 or R10221. No gene is listed for this step.
4. D-Ribulose 5-phosphate <=> D-Xylulose 5-phosphate. Reaction R01529 (CK627_09805), as in step 4 of reaction sequence 38.
5. From the product of step 3: D-Ribulose 5-phosphate <=> D-Ribose 5-phosphate. Reaction R01056 (CK627_12165), as in step 5 of reaction sequence 38.
6. D-Ribose 5-phosphate + D-Xylulose 5-phosphate <=> Sedoheptulose 7-phosphate + D-Glyceraldehyde 3-phosphate. Reaction R01641 (tkt), as in step 3 of reaction sequence 38.
7. Sedoheptulose 7-phosphate + D-Glyceraldehyde 3-phosphate <=> D-Erythrose 4-phosphate + D-Fructose 6-phosphate. Reaction R08575 (tal), as in step 2 of reaction sequence 38.
8. D-Erythrose 4-phosphate + D-Xylulose 5-phosphate <=> D-Fructose 6-phosphate + D-Glyceraldehyde 3-phosphate. Reaction R01067 (tkt), as in step 1 of reaction sequence 38.
9. D-Fructose 6-phosphate <=> alpha-D-Glucose 6-phosphate. Reaction R13199 (CK627_04525), as in step 2 of reaction sequence 7.
10. alpha-D-Glucose 6-phosphate <=> beta-D-Glucose 6-phosphate (R02739, EC 5.1.3.15, 5.3.1.9). Catalysed by glucose-6-phosphate 1-epimerase: CK627_00085; glucose-6-phosphate isomerase: CK627_04525.

Reaction sequence 74 (genes listed for only part of it):
1. D-Glyceraldehyde 3-phosphate + Pyruvate <=> 1-Deoxy-D-xylulose 5-phosphate. Pyruvate + D-Glyceraldehyde 3-phosphate <=> 1-Deoxy-D-xylulose 5-phosphate + CO2 (R05636, EC 2.2.1.7). Catalysed by 1-deoxy-D-xylulose-5-phosphate synthase: CK627_09145.
2. 1-Deoxy-D-xylulose 5-phosphate <=> 2-C-Methyl-D-erythritol 4-phosphate. 2-C-Methyl-D-erythritol 4-phosphate + NADP+ <=> 1-Deoxy-D-xylulose 5-phosphate + NADPH + H+ (R05688, EC 1.1.1.267). Catalysed by 1-deoxy-D-xylulose-5-phosphate reductoisomerase: CK627_20240.
3. 2-C-Methyl-D-erythritol 4-phosphate <=> 4-(Cytidine 5'-diphospho)-2-C-methyl-D-erythritol. 2-C-Methyl-D-erythritol 4-phosphate + CTP <=> 4-(Cytidine 5'-diphospho)-2-C-methyl-D-erythritol + Diphosphate (R05633, EC 2.7.7.60). Catalysed by 2-C-methyl-D-erythritol 4-phosphate cytidylyltransferase: CK627_08050.
4. 4-(Cytidine 5'-diphospho)-2-C-methyl-D-erythritol <=> 2-Phospho-4-(cytidine 5'-diphospho)-2-C-methyl-D-erythritol. 4-(Cytidine 5'-diphospho)-2-C-methyl-D-erythritol + ATP <=> 2-Phospho-4-(cytidine 5'-diphospho)-2-C-methyl-D-erythritol + ADP (R05634, EC 2.7.1.148). Catalysed by 4-diphosphocytidyl-2-C-methyl-D-erythritol kinase: CK627_10005.
5. 2-Phospho-4-(cytidine 5'-diphospho)-2-C-methyl-D-erythritol <=> 2-C-Methyl-D-erythritol 2,4-cyclodiphosphate. 2-Phospho-4-(cytidine 5'-diphospho)-2-C-methyl-D-erythritol <=> 2-C-Methyl-D-erythritol 2,4-cyclodiphosphate + CMP (R05637, EC 4.6.1.12). Catalysed by 2-C-methyl-D-erythritol 2,4-cyclodiphosphate synthase: CK627_08055.
6. 2-C-Methyl-D-erythritol 2,4-cyclodiphosphate <=> 1-Hydroxy-2-methyl-2-butenyl 4-diphosphate. 2-C-Methyl-D-erythritol 2,4-cyclodiphosphate + 2 Reduced ferredoxin <=> 1-Hydroxy-2-methyl-2-butenyl 4-diphosphate + H2O + 2 Oxidized ferredoxin (R08689, EC 1.17.7.1). Catalysed by (E)-4-hydroxy-3-methylbut-2-enyl-diphosphate synthase: CK627_17225. Alternatively: 1-Hydroxy-2-methyl-2-butenyl 4-diphosphate + H2O + Oxidized flavodoxin <=> 2-C-Methyl-D-erythritol 2,4-cyclodiphosphate + Reduced flavodoxin (R10859, EC 1.17.7.3). Catalysed by (E)-4-hydroxy-3-methylbut-2-enyl-diphosphate synthase: CK627_17225.
7. 1-Hydroxy-2-methyl-2-butenyl 4-diphosphate <=> Isopentenyl diphosphate. 1-Hydroxy-2-methyl-2-butenyl 4-diphosphate + 2 Reduced ferredoxin + 2 H+ <=> Isopentenyl diphosphate + 2 Oxidized ferredoxin + H2O (R05884, EC 1.17.7.4). Catalysed by 4-hydroxy-3-methylbut-2-en-1-yl diphosphate reductase: CK627_07240.
8. Isopentenyl diphosphate <=> Dimethylallyl diphosphate. Reaction R01123. No gene is listed for this step.

Reaction sequence 75 (genes listed for only part of it):
1. Malonyl-[acyl-carrier protein] <=> Malonyl-[acp] methyl ester. S-Adenosyl-L-methionine + Malonyl-[acyl-carrier protein] <=> S-Adenosyl-L-homocysteine + Malonyl-[acp] methyl ester (R09543, EC 2.1.1.197). Catalysed by malonyl-CoA O-methyltransferase: bioC (CK627_18640).
2. Malonyl-[acp] methyl ester <=> 3-Ketoglutaryl-[acp] methyl ester. Malonyl-[acp] methyl ester + Malonyl-[acyl-carrier protein] <=> 3-Ketoglutaryl-[acp] methyl ester + CO2 + Acyl-carrier protein (R10115, EC 2.3.1.179, 2.3.1.41). Catalysed by 3-oxoacyl-[acyl-carrier-protein] synthase I: CK627_08795, CK627_16450; 3-oxoacyl-[acyl-carrier-protein] synthase II: CK627_08810, fabF.
3. 3-Ketoglutaryl-[acp] methyl ester <=> 3-Hydroxyglutaryl-[acp] methyl ester. 3-Ketoglutaryl-[acp] methyl ester + NADPH + H+ <=> 3-Hydroxyglutaryl-[acp] methyl ester + NADP+ (R10116, EC 1.1.1.100). Catalysed by 3-oxoacyl-[acyl-carrier protein] reductase: CK627_03130, CK627_08805, fabG.
4. 3-Hydroxyglutaryl-[acp] methyl ester <=> Enoylglutaryl-[acp] methyl ester. 3-Hydroxyglutaryl-[acp] methyl ester <=> Enoylglutaryl-[acp] methyl ester + H2O (R10117, EC 4.2.1.59). Catalysed by 3-hydroxyacyl-[acyl-carrier-protein] dehydratase: fabZ.
5. Enoylglutaryl-[acp] methyl ester <=> Glutaryl-[acp] methyl ester. Reaction R10118. No gene is listed for this step.
6. Glutaryl-[acp] methyl ester <=> 3-Ketopimeloyl-[acp] methyl ester. Glutaryl-[acp] methyl ester + Malonyl-[acyl-carrier protein] <=> 3-Ketopimeloyl-[acp] methyl ester + CO2 + Acyl-carrier protein (R10119, EC 2.3.1.179, 2.3.1.41). Catalysed by 3-oxoacyl-[acyl-carrier-protein] synthase I: CK627_08795, CK627_16450; 3-oxoacyl-[acyl-carrier-protein] synthase II: CK627_08810, fabF.
7. 3-Ketopimeloyl-[acp] methyl ester <=> 3-Hydroxypimeloyl-[acp] methyl ester. 3-Ketopimeloyl-[acp] methyl ester + NADPH + H+ <=> 3-Hydroxypimeloyl-[acp] methyl ester + NADP+ (R10120, EC 1.1.1.100). Catalysed by 3-oxoacyl-[acyl-carrier protein] reductase: CK627_03130, CK627_08805, fabG.
8. 3-Hydroxypimeloyl-[acp] methyl ester <=> Enoylpimeloyl-[acp] methyl ester. 3-Hydroxypimeloyl-[acp] methyl ester <=> Enoylpimeloyl-[acp] methyl ester + H2O (R10121, EC 4.2.1.59). Catalysed by 3-hydroxyacyl-[acyl-carrier-protein] dehydratase: fabZ.
9. Enoylpimeloyl-[acp] methyl ester <=> Pimeloyl-[acyl-carrier protein] methyl ester. Reaction R10122. No gene is listed for this step.
10. Pimeloyl-[acyl-carrier protein] methyl ester <=> Pimeloyl-[acyl-carrier protein]. Pimeloyl-[acyl-carrier protein] methyl ester + H2O <=> Pimeloyl-[acyl-carrier protein] + Methanol (R09725, EC 3.1.1.85). Catalysed by pimeloyl-[acyl-carrier protein] methyl ester esterase: bioH (CK627_05285).

Reaction sequence 76 (genes listed for only part of it):
1. L-Lysine <=> 5-Aminopentanamide. Reaction R00449. No gene is listed for this step.
2. 5-Aminopentanamide <=> 5-Aminopentanoate. Reaction R02273. No gene is listed for this step.
3. 5-Aminopentanoate <=> 5-Oxopentanoate. 5-Aminopentanoate + 2-Oxoglutarate <=> 5-Oxopentanoate + L-Glutamate (R02274, EC 2.6.1.48). Catalysed by 4-aminobutyrate aminotransferase / (S)-3-amino-2-methylpropionate transaminase / 5-aminovalerate transaminase: gabT.
4. 5-Oxopentanoate <=> Glutarate. 5-Oxopentanoate + NAD+ + H2O <=> Glutarate + NADH + H+ (R02401, EC 1.2.1.20). Catalysed by succinate-semialdehyde dehydrogenase / glutarate-semialdehyde dehydrogenase: gabD.
5. Glutarate + 2-Oxoglutarate <=> (S)-2-Hydroxyglutarate + Succinate. Reaction R12216. No gene is listed for this step.
6. (S)-2-Hydroxyglutarate <=> 2-Oxoglutarate. Reaction R12217. No gene is listed for this step.
7. From the product of step 4: Glutarate <=> Glutaryl-CoA. Glutarate + Succinyl-CoA <=> Glutaryl-CoA + Succinate (R13035, EC 2.8.3.-). Catalysed by glutaryl-CoA transferase: CK627_19915.
8. Glutaryl-CoA <=> Crotonoyl-CoA. Glutaryl-CoA + Electron-transferring flavoprotein <=> Crotonoyl-CoA + Reduced electron-transferring flavoprotein + CO2 (R02488, EC 1.3.8.6). Catalysed by glutaryl-CoA dehydrogenase: CK627_19920.
9. Crotonoyl-CoA <=> (S)-3-Hydroxybutanoyl-CoA. Reaction R03026 (fadJ, fadB), as in step 26 of reaction sequence 2.
10. (S)-3-Hydroxybutanoyl-CoA <=> Acetoacetyl-CoA. Reaction R01975 (fadJ, fadB), as in step 27 of reaction sequence 2.
11. Acetoacetyl-CoA <=> Acetyl-CoA. Reaction R00238 (CK627_14490, CK627_04440, fadI), as in step 28 of reaction sequence 2.

Reaction sequence 77 (genes listed for only part of it):
1. GTP <=> Formamidopyrimidine nucleoside triphosphate. Reaction R00428 (CK627_18075), as in step 1 of reaction sequence 3.
2. Formamidopyrimidine nucleoside triphosphate <=> 2,5-Diaminopyrimidine nucleoside triphosphate. Reaction R05046 (CK627_18075), as in step 2 of reaction sequence 3.
3. 2,5-Diaminopyrimidine nucleoside triphosphate <=> 2,5-Diamino-6-(5'-triphosphoryl-3',4'-trihydroxy-2'-oxopentyl)-amino-4-oxopyrimidine. Reaction R05048 (CK627_18075), as in step 3 of reaction sequence 3.
4. 2,5-Diamino-6-(5'-triphosphoryl-3',4'-trihydroxy-2'-oxopentyl)-amino-4-oxopyrimidine <=> 7,8-Dihydroneopterin 3'-triphosphate. Reaction R04639 (CK627_18075), as in step 4 of reaction sequence 3.
5. 7,8-Dihydroneopterin 3'-triphosphate <=> 6-Carboxy-5,6,7,8-tetrahydropterin. Reaction R09959. No gene is listed for this step.
6. 6-Carboxy-5,6,7,8-tetrahydropterin <=> 7-Carboxy-7-carbaguanine. 6-Carboxy-5,6,7,8-tetrahydropterin <=> 7-Carboxy-7-carbaguanine + Ammonia (R10002, EC 4.3.99.3). Catalysed by 7-carboxy-7-deazaguanine synthase: CK627_16925.
7. 7-Carboxy-7-carbaguanine <=> 7-Cyano-7-carbaguanine. 2 ATP + Ammonia + 7-Carboxy-7-carbaguanine <=> 2 AMP + 2 Diphosphate + 7-Cyano-7-carbaguanine (R09978, EC 6.3.4.20). Catalysed by 7-cyano-7-deazaguanine synthase: CK627_16930.
8. 7-Cyano-7-carbaguanine <=> 7-Aminomethyl-7-carbaguanine. 7-Aminomethyl-7-carbaguanine + 2 NADP+ <=> 7-Cyano-7-carbaguanine + 2 NADPH + 2 H+ (R07605, EC 1.7.1.13). Catalysed by 7-cyano-7-deazaguanine reductase: CK627_20355.

Reaction sequence 78 (genes listed for only part of it):
1. Glycine <=> L-Serine. Reaction R00945 (glyA), as in step 1 of reaction sequence 46.
2. L-Serine <=> Hydroxypyruvate. Reaction R00588. No gene is listed for this step.
3. Hydroxypyruvate <=> D-Glycerate. D-Glycerate + NAD+ <=> Hydroxypyruvate + NADH + H+ (R01388, EC 1.1.1.29). Catalysed by glycerate dehydrogenase: CK627_09575.
4. D-Glycerate <=> 2-Phospho-D-glycerate. D-Glycerate + ATP <=> 2-Phospho-D-glycerate + ADP (R08572, EC 2.7.1.165). Catalysed by glycerate 2-kinase: CK627_07020.
5. 2-Phospho-D-glycerate <=> Phosphoenolpyruvate. Reaction R00658 (CK627_08040), as in step 9 of reaction sequence 7.
6. Phosphoenolpyruvate <=> Oxaloacetate. Reaction R00345 (CK627_06755), as in step 3 of reaction sequence 72.
7. Oxaloacetate <=> (S)-Malate. Reaction R00342 (CK627_07105), as in step 10 of reaction sequence 4.
8. (S)-Malate <=> L-Malyl-CoA. Reaction R01256. No gene is listed for this step.
9. L-Malyl-CoA <=> Glyoxylate. Reaction R00473. No gene is listed for this step.
10. Glyoxylate <=> Glycine. Reaction R00588. No gene is listed for this step.

Reaction sequence 79:
1. L-Valine <=> 3-Methyl-2-oxobutanoic acid. Reaction R01214 (CK627_03280), as in step 5 of reaction sequence 6.
2. 3-Methyl-2-oxobutanoic acid <=> 2-Dehydropantoate. 5,10-Methylenetetrahydrofolate + 3-Methyl-2-oxobutanoic acid + H2O <=> Tetrahydrofolate + 2-Dehydropantoate (R01226, EC 2.1.2.11). Catalysed by 3-methyl-2-oxobutanoate hydroxymethyltransferase: panB (CK627_22130).
3. 2-Dehydropantoate <=> (R)-Pantoate. (R)-Pantoate + NADP+ <=> 2-Dehydropantoate + NADPH + H+ (R02472, EC 1.1.1.169). Catalysed by 2-dehydropantoate 2-reductase: CK627_20505.
4. New starting compound: L-Aspartate <=> beta-Alanine. L-Aspartate <=> beta-Alanine + CO2 (R00489, EC 4.1.1.15). Catalysed by glutamate decarboxylase: CK627_21915.
5. (R)-Pantoate + beta-Alanine <=> Pantothenate. ATP + (R)-Pantoate + beta-Alanine <=> AMP + Diphosphate + Pantothenate (R02473, EC 6.3.2.1). Catalysed by pantoate--beta-alanine ligase: CK627_22135.

Reaction sequence 80 (genes listed for only part of it):
1. L-Arginine <=> N2-Succinyl-L-arginine. Succinyl-CoA + L-Arginine <=> CoA + N2-Succinyl-L-arginine (R00832, EC 2.3.1.109). Catalysed by arginine N-succinyltransferase: astA (CK627_09835).
2. N2-Succinyl-L-arginine <=> N2-Succinyl-L-ornithine. N2-Succinyl-L-arginine + 2 H2O <=> N2-Succinyl-L-ornithine + CO2 + 2 Ammonia (R04189, EC 3.5.3.23). Catalysed by succinylarginine dihydrolase: astB (CK627_10235).
3. N2-Succinyl-L-ornithine <=> N-Succinyl-L-glutamate 5-semialdehyde. Reaction R04217. No gene is listed for this step.
4. N-Succinyl-L-glutamate 5-semialdehyde <=> N-Succinyl-L-glutamate. N-Succinyl-L-glutamate 5-semialdehyde + NAD+ + H2O <=> N-Succinyl-L-glutamate + NADH + H+ (R05049, EC 1.2.1.71). Catalysed by succinylglutamic semialdehyde dehydrogenase: astD (CK627_09840).
5. N-Succinyl-L-glutamate <=> L-Glutamate. N-Succinyl-L-glutamate + H2O <=> L-Glutamate + Succinate (R00411, EC 3.5.1.96). Catalysed by succinylglutamate desuccinylase: astE (CK627_11460).

Reaction sequence 81 (genes listed for only part of it):
1. L-Lysine <=> Cadaverine. L-Lysine <=> Cadaverine + CO2 (R00462, EC 4.1.1.18). Catalysed by lysine decarboxylase: CK627_20175.
2. Cadaverine <=> 5-Aminopentanal. Reaction R12214. No gene is listed for this step.
3. 5-Aminopentanal <=> 5-Aminopentanoate. 5-Aminopentanal + NAD+ + H2O <=> 5-Aminopentanoate + NADH + H+ (R12215, EC 1.2.1.19). Catalysed by aminobutyraldehyde dehydrogenase: CK627_01325.
4. 5-Aminopentanoate <=> 5-Oxopentanoate. Reaction R02274 (gabT), as in step 3 of reaction sequence 76.
5. 5-Oxopentanoate <=> Glutarate. Reaction R02401 (gabD), as in step 4 of reaction sequence 76.
6. Glutarate + 2-Oxoglutarate <=> (S)-2-Hydroxyglutarate + Succinate. Reaction R12216. No gene is listed for this step.
7. (S)-2-Hydroxyglutarate <=> 2-Oxoglutarate. Reaction R12217. No gene is listed for this step.

Reaction sequence 82 (genes listed for only part of it):
1. L-Methionine <=> S-Adenosyl-L-methionine. Orthophosphate + Diphosphate + S-Adenosyl-L-methionine <=> ATP + L-Methionine + H2O (R00177, EC 2.5.1.6). Catalysed by S-adenosylmethionine synthetase: CK627_10140.
2. S-Adenosyl-L-methionine <=> S-Adenosyl-L-homocysteine. S-Adenosyl-L-methionine + DNA cytosine <=> S-Adenosyl-L-homocysteine + 5-Methylcytosine in DNA (R04858, EC 2.1.1.37). Catalysed by DNA (cytosine-5)-methyltransferase 1: CK627_09415.
3. S-Adenosyl-L-homocysteine <=> L-Homocysteine. S-Adenosyl-L-homocysteine + H2O <=> Adenosine + L-Homocysteine (R00192, EC 3.13.2.1). Catalysed by adenosylhomocysteinase: CK627_18040.
4. L-Serine + L-Homocysteine <=> L-Cystathionine. Reaction R01290. No gene is listed for this step.

Reaction sequence 83 (genes listed for only part of it):
1. beta-D-Glucose 6-phosphate <=> D-Glucono-1,5-lactone 6-phosphate. Reaction R02736. No gene is listed for this step.
2. D-Glucono-1,5-lactone 6-phosphate <=> 6-Phospho-D-gluconate. Reaction R02035 (CK627_10505), as in step 2 of reaction sequence 73.
3. 6-Phospho-D-gluconate <=> 2-Dehydro-3-deoxy-6-phospho-D-gluconate. 6-Phospho-D-gluconate <=> 2-Dehydro-3-deoxy-6-phospho-D-gluconate + H2O (R02036, EC 4.2.1.12). Catalysed by phosphogluconate dehydratase: CK627_05230.
4. 2-Dehydro-3-deoxy-6-phospho-D-gluconate <=> D-Glyceraldehyde 3-phosphate + Pyruvate (R05605, EC 4.1.2.14). Catalysed by 2-dehydro-3-deoxyphosphogluconate aldolase / (4S)-4-hydroxy-2-oxoglutarate aldolase: CK627_05235.

Reaction sequence 84 (genes listed for only part of it):
1. Pyruvate <=> (R)-2-Methylmalate. Reaction R07399. No gene is listed for this step.
2. (R)-2-Methylmalate <=> 2-Methylmaleate. (R)-2-Methylmalate <=> 2-Methylmaleate + H2O (R03896, EC 4.2.1.35). Catalysed by 3-isopropylmalate/(R)-2-methylmalate dehydratase large subunit: leuC; 3-isopropylmalate/(R)-2-methylmalate dehydratase small subunit: leuD.
3. 2-Methylmaleate <=> D-erythro-3-Methylmalate. 2-Methylmaleate + H2O <=> D-erythro-3-Methylmalate (R03898, EC 4.2.1.35). Catalysed by 3-isopropylmalate/(R)-2-methylmalate dehydratase large subunit: leuC; 3-isopropylmalate/(R)-2-methylmalate dehydratase small subunit: leuD.
4. D-erythro-3-Methylmalate <=> 2-Oxobutanoate. 2-Oxobutanoate + CO2 + NADH + H+ <=> D-erythro-3-Methylmalate + NAD+ (R00994, EC 1.1.1.85). Catalysed by 3-isopropylmalate dehydrogenase: leuB.

Reaction sequence 85 (genes listed for only part of it):
1. L-Methionine <=> S-Adenosyl-L-methionine. Reaction R00177 (CK627_10140), as in step 1 of reaction sequence 82.
2. S-Adenosyl-L-methionine <=> S-Adenosyl-L-homocysteine. Reaction R10404. No gene is listed for this step.
3. S-Adenosyl-L-homocysteine <=> S-Ribosyl-L-homocysteine. S-Adenosyl-L-homocysteine + H2O <=> S-Ribosyl-L-homocysteine + Adenine (R00194, EC 3.2.2.9). Catalysed by adenosylhomocysteine nucleosidase: CK627_17475, CK627_21445.
4. S-Ribosyl-L-homocysteine <=> L-Homocysteine. S-Ribosyl-L-homocysteine <=> (S)-4,5-Dihydroxypentane-2,3-dione + L-Homocysteine (R01291, EC 4.4.1.21). Catalysed by S-ribosylhomocysteine lyase: CK627_07315.
5. L-Homocysteine <=> L-Cystathionine. Reaction R10305. No gene is listed for this step.
6. L-Cystathionine <=> L-Cysteine. Reaction R01001. No gene is listed for this step.

Reaction sequence 86 (genes listed for only part of it):
1. 5-(2-Hydroxyethyl)-4-methylthiazole <=> 4-Methyl-5-(2-phosphooxyethyl)thiazole. Reaction R04448. No gene is listed for this step.
2. New starting compound: 4-Amino-5-hydroxymethyl-2-methylpyrimidine <=> 4-Amino-2-methyl-5-(phosphooxymethyl)pyrimidine. ATP + 4-Amino-5-hydroxymethyl-2-methylpyrimidine <=> ADP + 4-Amino-2-methyl-5-(phosphooxymethyl)pyrimidine (R03471, EC 2.7.1.49). Catalysed by hydroxymethylpyrimidine kinase / phosphomethylpyrimidine kinase / thiamine-phosphate diphosphorylase: CK627_05990.
3. 4-Amino-2-methyl-5-(phosphooxymethyl)pyrimidine <=> 4-Amino-5-hydroxymethyl-2-methylpyrimidine diphosphate. Reaction R04509 (CK627_05990), as in step 7 of reaction sequence 17.
4. 4-Amino-5-hydroxymethyl-2-methylpyrimidine diphosphate + 4-Methyl-5-(2-phosphooxyethyl)thiazole <=> Thiamin monophosphate. 4-Amino-5-hydroxymethyl-2-methylpyrimidine diphosphate + 4-Methyl-5-(2-phosphooxyethyl)thiazole <=> Diphosphate + Thiamin monophosphate (R03223, EC 2.5.1.3). Catalysed by hydroxymethylpyrimidine kinase / phosphomethylpyrimidine kinase / thiamine-phosphate diphosphorylase: CK627_05990.

Reaction sequence 87 (genes listed for only part of it):
1. UDP-N-acetyl-alpha-D-glucosamine <=> UDP-2-acetamido-2,6-dideoxy-beta-L-arabino-hexos-4-ulose. UDP-N-acetyl-alpha-D-glucosamine <=> UDP-2-acetamido-2,6-dideoxy-beta-L-arabino-hexos-4-ulose + H2O (R09697, EC 4.2.1.115). Catalysed by UDP-N-acetylglucosamine 4,6-dehydratase: pseB (CK627_03005), CK627_17490.
2. UDP-2-acetamido-2,6-dideoxy-beta-L-arabino-hexos-4-ulose <=> UDP-4-amino-4,6-dideoxy-N-acetyl-beta-L-altrosamine. Reaction R09825. No gene is listed for this step.
3. UDP-4-amino-4,6-dideoxy-N-acetyl-beta-L-altrosamine <=> UDP-2,4-bis(acetamido)-2,4,6-trideoxy-beta-L-altropyranose. Reaction R09842. No gene is listed for this step.
4. UDP-2,4-bis(acetamido)-2,4,6-trideoxy-beta-L-altropyranose <=> 2,4-Bis(acetamido)-2,4,6-trideoxy-beta-L-altropyranose. UDP-2,4-bis(acetamido)-2,4,6-trideoxy-beta-L-altropyranose + H2O <=> 2,4-Bis(acetamido)-2,4,6-trideoxy-beta-L-altropyranose + UDP (R09834, EC 3.6.1.57). Catalysed by UDP-2,4-diacetamido-2,4,6-trideoxy-beta-L-altropyranose hydrolase: pseG (CK627_03150).
5. 2,4-Bis(acetamido)-2,4,6-trideoxy-beta-L-altropyranose <=> Pseudaminic acid. Reaction R09841. No gene is listed for this step.
6. Pseudaminic acid <=> CMP-pseudaminic acid. Pseudaminic acid + CTP <=> CMP-pseudaminic acid + Diphosphate (R09843, EC 2.7.7.81). Catalysed by pseudaminic acid cytidylyltransferase: pseF (CK627_03145).

Reaction sequence 88 (genes listed for only part of it):
1. Dimethylallyl diphosphate + Isopentenyl diphosphate <=> Geranyl diphosphate. Dimethylallyl diphosphate + Isopentenyl diphosphate <=> Diphosphate + Geranyl diphosphate (R01658, EC 2.5.1.1). Catalysed by farnesyl diphosphate synthase: CK627_09150.
2. Geranyl diphosphate + Isopentenyl diphosphate <=> trans,trans-Farnesyl diphosphate. Geranyl diphosphate + Isopentenyl diphosphate <=> Diphosphate + trans,trans-Farnesyl diphosphate (R02003, EC 2.5.1.10). Catalysed by farnesyl diphosphate synthase: CK627_09150.
3. trans,trans-Farnesyl diphosphate + Isopentenyl diphosphate <=> Geranylgeranyl diphosphate. Reaction R02061. No gene is listed for this step.

Reaction sequence 89 (genes listed for only part of it):
1. L-Arginine <=> Agmatine. L-Arginine <=> Agmatine + CO2 (R00566, EC 4.1.1.19). Catalysed by arginine decarboxylase: CK627_18010.
2. Agmatine <=> Putrescine. Reaction R01157. No gene is listed for this step.
3. New starting compound: S-Adenosyl-L-methionine <=> S-Adenosylmethioninamine. Reaction R00178. No gene is listed for this step.
4. S-Adenosylmethioninamine + Putrescine <=> Spermidine. S-Adenosylmethioninamine + Putrescine <=> 5'-Methylthioadenosine + Spermidine (R01920, EC 2.5.1.16). Catalysed by spermidine synthase: CK627_05195.

Reaction sequence 90 (genes listed for only part of it):
1. Triacylglycerol <=> 1,2-Diacyl-sn-glycerol. Triacylglycerol + H2O <=> 1,2-Diacyl-sn-glycerol + Fatty acid (R02250, EC 3.1.1.3). Catalysed by triacylglycerol lipase: CK627_06360.
2. 1,2-Diacyl-sn-glycerol <=> 1-Acylglycerol. 1,2-Diacyl-sn-glycerol + H2O <=> 1-Acylglycerol + Fatty acid (R02687, EC 3.1.1.3). Catalysed by triacylglycerol lipase: CK627_06360.
3. 1-Acylglycerol <=> Glycerol. Reaction R01351. No gene is listed for this step.

Reaction sequence 91 (genes listed for only part of it):
1. Sedoheptulose 7-phosphate <=> D-glycero-alpha-D-manno-Heptose 7-phosphate (R09769, EC 5.3.1.28). Catalysed by D-sedoheptulose 7-phosphate isomerase: gmhA.
2. D-glycero-alpha-D-manno-Heptose 7-phosphate <=> D-glycero-alpha-D-manno-Heptose 1,7-bisphosphate. Reaction R09770. No gene is listed for this step.
3. D-glycero-alpha-D-manno-Heptose 1,7-bisphosphate <=> D-glycero-alpha-D-manno-Heptose 1-phosphate. D-glycero-alpha-D-manno-Heptose 1,7-bisphosphate + H2O <=> D-glycero-alpha-D-manno-Heptose 1-phosphate + Orthophosphate (R09771, EC 3.1.3.83). Catalysed by D-glycero-D-manno-heptose 1,7-bisphosphate phosphatase: CK627_02330.
4. D-glycero-alpha-D-manno-Heptose 1-phosphate <=> GDP-D-glycero-alpha-D-manno-heptose. Reaction R09772. No gene is listed for this step.

Reaction sequence 92 (genes listed for only part of it):
1. D-Glucose 1-phosphate <=> CDP-glucose. CTP + D-Glucose 1-phosphate <=> Diphosphate + CDP-glucose (R00956, EC 2.7.7.33). Catalysed by glucose-1-phosphate cytidylyltransferase: rfbF (CK627_03085).
2. CDP-glucose <=> CDP-4-dehydro-6-deoxy-D-glucose. CDP-glucose <=> CDP-4-dehydro-6-deoxy-D-glucose + H2O (R02426, EC 4.2.1.45). Catalysed by CDP-glucose 4,6-dehydratase: rfbG (CK627_03080).
3. CDP-4-dehydro-6-deoxy-D-glucose <=> CDP-4-dehydro-3,6-dideoxy-D-glucose. Reaction R03391 or R03392. No gene is listed for this step.
4. CDP-4-dehydro-3,6-dideoxy-D-glucose <=> CDP-abequose. Reaction R08711. No gene is listed for this step.

Further reactions:
  3-Oxopropanoate <=> 3-Hydroxypropanoate. 3-Hydroxypropanoate + NADP+ <=> 3-Oxopropanoate + NADPH + H+ (R09289, EC 1.1.1.-). Catalysed by 3-hydroxy acid dehydrogenase / malonic semialdehyde reductase: CK627_06305.

This pathway is Metabolic pathways - Aeromonas dhakensis.
KEGG pathway adh01100
